# Purine metabolism - Cupriavidus necator NH9
KEGG pathway cuh00230
Organism: Cupriavidus necator NH9 (Prokaryotes > Bacteria > Betaproteobacteria > Cupriavidus)
Projected from a reference pathway through KEGG orthologs, so not all of it need apply to this organism.
Class: Metabolism > Nucleotide metabolism

## De novo purine biosynthesis, PRPP + glutamine => IMP (module M00048, complete in this genome)
1. 5-Phospho-alpha-D-ribose 1-diphosphate + L-Glutamine => 5-Phosphoribosylamine. 5-Phosphoribosylamine + Diphosphate + L-Glutamate <=> L-Glutamine + 5-Phospho-alpha-D-ribose 1-diphosphate + H2O (R01072, EC 2.4.2.14). Catalysed by amidophosphoribosyltransferase: BJN34_13970.
2. 5-Phosphoribosylamine => 5'-Phosphoribosylglycinamide. ATP + 5-Phosphoribosylamine + Glycine <=> ADP + Orthophosphate + 5'-Phosphoribosylglycinamide (R04144, EC 6.3.4.13). Catalysed by phosphoribosylamine---glycine ligase: BJN34_04860.
3. 5'-Phosphoribosylglycinamide => 5'-Phosphoribosyl-N-formylglycinamide. 10-Formyltetrahydrofolate + 5'-Phosphoribosylglycinamide <=> Tetrahydrofolate + 5'-Phosphoribosyl-N-formylglycinamide (R04325, EC 2.1.2.2). Catalysed by phosphoribosylglycinamide formyltransferase 1: BJN34_16250. Alternatively: Formate + ATP + 5'-Phosphoribosylglycinamide <=> ADP + Orthophosphate + 5'-Phosphoribosyl-N-formylglycinamide (R06974, EC 6.3.1.21). Catalysed by phosphoribosylglycinamide formyltransferase 2: BJN34_10040.
4. 5'-Phosphoribosyl-N-formylglycinamide => 2-(Formamido)-N1-(5'-phosphoribosyl)acetamidine. ATP + 5'-Phosphoribosyl-N-formylglycinamide + L-Glutamine + H2O <=> ADP + Orthophosphate + 2-(Formamido)-N1-(5'-phosphoribosyl)acetamidine + L-Glutamate (R04463, EC 6.3.5.3). Catalysed by phosphoribosylformylglycinamidine synthase: BJN34_07625.
5. 2-(Formamido)-N1-(5'-phosphoribosyl)acetamidine => Aminoimidazole ribotide. ATP + 2-(Formamido)-N1-(5'-phosphoribosyl)acetamidine <=> ADP + Orthophosphate + Aminoimidazole ribotide (R04208, EC 6.3.3.1). Catalysed by phosphoribosylformylglycinamidine cyclo-ligase: BJN34_16440.
6. Aminoimidazole ribotide => 5-Carboxyamino-1-(5-phospho-D-ribosyl)imidazole. ATP + Aminoimidazole ribotide + HCO3- <=> ADP + Orthophosphate + 5-Carboxyamino-1-(5-phospho-D-ribosyl)imidazole (R07404, EC 6.3.4.18). Catalysed by 5-(carboxyamino)imidazole ribonucleotide synthase: BJN34_03440.
7. 5-Carboxyamino-1-(5-phospho-D-ribosyl)imidazole <=> 1-(5-Phospho-D-ribosyl)-5-amino-4-imidazolecarboxylate (R07405, EC 5.4.99.18). Catalysed by 5-(carboxyamino)imidazole ribonucleotide mutase: BJN34_03435.
8. 1-(5-Phospho-D-ribosyl)-5-amino-4-imidazolecarboxylate <=> 1-(5'-Phosphoribosyl)-5-amino-4-(N-succinocarboxamide)-imidazole. ATP + 1-(5-Phospho-D-ribosyl)-5-amino-4-imidazolecarboxylate + L-Aspartate <=> ADP + Orthophosphate + 1-(5'-Phosphoribosyl)-5-amino-4-(N-succinocarboxamide)-imidazole (R04591, EC 6.3.2.6). Catalysed by phosphoribosylaminoimidazole-succinocarboxamide synthase: BJN34_03430.
9. 1-(5'-Phosphoribosyl)-5-amino-4-(N-succinocarboxamide)-imidazole <=> 1-(5'-Phosphoribosyl)-5-amino-4-imidazolecarboxamide. 1-(5'-Phosphoribosyl)-5-amino-4-(N-succinocarboxamide)-imidazole <=> Fumarate + 1-(5'-Phosphoribosyl)-5-amino-4-imidazolecarboxamide (R04559, EC 4.3.2.2). Catalysed by adenylosuccinate lyase: BJN34_16670.
10. 1-(5'-Phosphoribosyl)-5-amino-4-imidazolecarboxamide => 1-(5'-Phosphoribosyl)-5-formamido-4-imidazolecarboxamide. 10-Formyltetrahydrofolate + 1-(5'-Phosphoribosyl)-5-amino-4-imidazolecarboxamide <=> Tetrahydrofolate + 1-(5'-Phosphoribosyl)-5-formamido-4-imidazolecarboxamide (R04560, EC 2.1.2.3). Catalysed by phosphoribosylaminoimidazolecarboxamide formyltransferase / IMP cyclohydrolase: BJN34_03085.
11. 1-(5'-Phosphoribosyl)-5-formamido-4-imidazolecarboxamide <=> IMP. IMP + H2O <=> 1-(5'-Phosphoribosyl)-5-formamido-4-imidazolecarboxamide (R01127, EC 3.5.4.10). Catalysed by phosphoribosylaminoimidazolecarboxamide formyltransferase / IMP cyclohydrolase: BJN34_03085.

## Adenine ribonucleotide degradation, AMP => Urate (module M00958, complete in this genome)
1. AMP => IMP. Reaction R00181. No gene is listed for this step.
2. IMP => Inosine. IMP + H2O <=> Inosine + Orthophosphate (R01126, EC 3.1.3.5). Catalysed by 5'-nucleotidase: BJN34_09585, BJN34_27365; 5'/3'-nucleotidase: BJN34_12120.
3. From the substrate of step 1: AMP => Adenosine. AMP + H2O <=> Adenosine + Orthophosphate (R00183, EC 3.1.3.5). Catalysed by 5'-nucleotidase: BJN34_09585, BJN34_27365; 5'/3'-nucleotidase: BJN34_12120.
4. Adenosine => Inosine. Adenosine + H2O <=> Inosine + Ammonia (R01560, EC 3.5.4.4). Catalysed by purine-nucleoside/S-methyl-5'-thioadenosine phosphorylase / adenosine deaminase: BJN34_07290.
5. Inosine <=> Hypoxanthine. Inosine + Orthophosphate <=> Hypoxanthine + alpha-D-Ribose 1-phosphate (R01863, EC 2.4.2.1). Catalysed by purine-nucleoside/S-methyl-5'-thioadenosine phosphorylase / adenosine deaminase: BJN34_07290; purine/pyrimidine-nucleoside phosphorylase: BJN34_16360.
6. Hypoxanthine => Xanthine. Hypoxanthine + NAD+ + H2O <=> Xanthine + NADH + H+ (R01768, EC 1.17.1.4). Catalysed by xanthine dehydrogenase molybdenum-binding subunit: BJN34_18055; xanthine dehydrogenase small subunit: BJN34_05360; xanthine dehydrogenase large subunit: BJN34_05355.
7. Xanthine => Urate. Xanthine + NAD+ + H2O <=> Urate + NADH + H+ (R02103, EC 1.17.1.4). Catalysed by xanthine dehydrogenase molybdenum-binding subunit: BJN34_18055; xanthine dehydrogenase small subunit: BJN34_05360; xanthine dehydrogenase large subunit: BJN34_05355.

## Guanine ribonucleotide biosynthesis, IMP => GDP,GTP (module M00050, complete in this genome)
1. IMP => Xanthosine 5'-phosphate. IMP + NAD+ + H2O <=> Xanthosine 5'-phosphate + NADH + H+ (R01130, EC 1.1.1.205). Catalysed by IMP dehydrogenase: BJN34_10355.
2. Xanthosine 5'-phosphate => GMP. ATP + Xanthosine 5'-phosphate + Ammonia <=> AMP + Diphosphate + GMP (R01230, EC 6.3.5.2). Catalysed by GMP synthase (glutamine-hydrolysing): BJN34_10125, BJN34_10345, BJN34_22440. Alternatively: ATP + Xanthosine 5'-phosphate + L-Glutamine + H2O <=> AMP + Diphosphate + GMP + L-Glutamate (R01231, EC 6.3.5.2). Catalysed by GMP synthase (glutamine-hydrolysing): BJN34_10125, BJN34_10345, BJN34_22440.
3. GMP <=> GDP. ATP + GMP <=> ADP + GDP (R00332, EC 2.7.4.8). Catalysed by guanylate kinase: BJN34_05085.
4. GDP <=> GTP. ATP + GDP <=> ADP + GTP (R00330, EC 2.7.4.6). Catalysed by nucleoside-diphosphate kinase: BJN34_12080.

## Adenine ribonucleotide biosynthesis, IMP => ADP,ATP (module M00049, complete in this genome)
1. IMP => N6-(1,2-Dicarboxyethyl)-AMP. GTP + IMP + L-Aspartate <=> GDP + Orthophosphate + N6-(1,2-Dicarboxyethyl)-AMP (R01135, EC 6.3.4.4). Catalysed by adenylosuccinate synthase: BJN34_12010, BJN34_35090.
2. N6-(1,2-Dicarboxyethyl)-AMP => AMP. N6-(1,2-Dicarboxyethyl)-AMP <=> Fumarate + AMP (R01083, EC 4.3.2.2). Catalysed by adenylosuccinate lyase: BJN34_16670.
3. AMP <=> ADP. ATP + AMP <=> 2 ADP (R00127, EC 2.7.4.3). Catalysed by adenylate kinase: BJN34_03610, BJN34_36330.
4. ADP <=> ATP. ATP + NDP <=> ADP + Nucleoside triphosphate (R00331, EC 2.7.4.6). Catalysed by nucleoside-diphosphate kinase: BJN34_12080.

## Deoxyribonucleotide biosynthesis, ADP/GDP/CDP/UDP => dATP/dGTP/dCTP/dUTP (module M00053, complete in this genome)
1. ADP => dADP. dADP + Thioredoxin disulfide + H2O <=> Thioredoxin + ADP (R02017, EC 1.17.4.1). Catalysed by ribonucleoside-diphosphate reductase alpha chain: BJN34_12195, BJN34_17185; ribonucleoside-diphosphate reductase beta chain: BJN34_17180.
2. dADP <=> dATP. ATP + dADP <=> ADP + dATP (R01137, EC 2.7.4.6). Catalysed by nucleoside-diphosphate kinase: BJN34_12080.
3. New starting compound: GDP => dGDP. dGDP + Thioredoxin disulfide + H2O <=> GDP + Thioredoxin (R02019, EC 1.17.4.1). Catalysed by ribonucleoside-diphosphate reductase alpha chain: BJN34_12195, BJN34_17185; ribonucleoside-diphosphate reductase beta chain: BJN34_17180.
4. dGDP <=> dGTP. ATP + dGDP <=> ADP + dGTP (R01857, EC 2.7.4.6). Catalysed by nucleoside-diphosphate kinase: BJN34_12080.
5. New starting compound: CDP => dCDP. dCDP + Thioredoxin disulfide + H2O <=> Thioredoxin + CDP (R02024, EC 1.17.4.1). Catalysed by ribonucleoside-diphosphate reductase alpha chain: BJN34_12195, BJN34_17185; ribonucleoside-diphosphate reductase beta chain: BJN34_17180.
6. dCDP => dCTP. ATP + dCDP <=> ADP + dCTP (R02326, EC 2.7.4.6). Catalysed by nucleoside-diphosphate kinase: BJN34_12080.
7. New starting compound: UDP => dUDP. dUDP + Thioredoxin disulfide + H2O <=> Thioredoxin + UDP (R02018, EC 1.17.4.1). Catalysed by ribonucleoside-diphosphate reductase alpha chain: BJN34_12195, BJN34_17185; ribonucleoside-diphosphate reductase beta chain: BJN34_17180.
8. dUDP => dUTP. ATP + dUDP <=> ADP + dUTP (R02331, EC 2.7.4.6). Catalysed by nucleoside-diphosphate kinase: BJN34_12080.

## Guanine ribonucleotide degradation, GMP => Urate (module M00959, complete in this genome)
1. GMP => Guanosine. GMP + H2O <=> Guanosine + Orthophosphate (R01227, EC 3.1.3.5). Catalysed by 5'-nucleotidase: BJN34_09585, BJN34_27365; 5'/3'-nucleotidase: BJN34_12120.
2. Guanosine <=> Guanine. Guanosine + Orthophosphate <=> Guanine + alpha-D-Ribose 1-phosphate (R02147, EC 2.4.2.1). Catalysed by purine-nucleoside/S-methyl-5'-thioadenosine phosphorylase / adenosine deaminase: BJN34_07290; purine/pyrimidine-nucleoside phosphorylase: BJN34_16360.
3. Guanine => Xanthine. Guanine + H2O <=> Xanthine + Ammonia (R01676, EC 3.5.4.3). Catalysed by guanine deaminase: BJN34_05340, BJN34_25185.
4. Xanthine => Urate. Reaction R02103 (BJN34_18055, BJN34_05360, BJN34_05355), as in step 7 of module M00958.

## Purine degradation, xanthine => urea (module M00546, partly present)
1. Xanthine => Urate. Reaction R02103 (BJN34_18055, BJN34_05360, BJN34_05355), as in step 7 of module M00958.
2. Urate => 5-Hydroxyisourate. Urate + NADH + H+ + Oxygen <=> 5-Hydroxyisourate + NAD+ + H2O (R09514, EC 1.14.13.113). Catalysed by FAD-dependent urate hydroxylase: BJN34_08065.
3. 5-Hydroxyisourate => 5-Hydroxy-2-oxo-4-ureido-2,5-dihydro-1H-imidazole-5-carboxylate. 5-Hydroxyisourate + H2O <=> 5-Hydroxy-2-oxo-4-ureido-2,5-dihydro-1H-imidazole-5-carboxylate (R06601, EC 3.5.2.17). Catalysed by 5-hydroxyisourate hydrolase: BJN34_05310, BJN34_26160, BJN34_26165.
4. 5-Hydroxy-2-oxo-4-ureido-2,5-dihydro-1H-imidazole-5-carboxylate => (S)-Allantoin. 5-Hydroxy-2-oxo-4-ureido-2,5-dihydro-1H-imidazole-5-carboxylate <=> (S)-Allantoin + CO2 (R06604, EC 4.1.1.97). Catalysed by 2-oxo-4-hydroxy-4-carboxy-5-ureidoimidazoline decarboxylase: BJN34_05290, BJN34_26180.
5. (S)-Allantoin <=> Allantoate. (S)-Allantoin + H2O <=> Allantoate (R02425, EC 3.5.2.5). Catalysed by allantoinase: BJN34_05295.
6. Allantoate <=> Urea. Reaction R02422. No gene is listed for this step.

## Further reactions
- D-Ribose 5-phosphate => 5-Phospho-alpha-D-ribose 1-diphosphate. ATP + D-Ribose 5-phosphate <=> AMP + 5-Phospho-alpha-D-ribose 1-diphosphate (R01049, EC 2.7.6.1). Catalysed by ribose-phosphate pyrophosphokinase: BJN34_02315.
- 1-(5'-Phosphoribosyl)-5-amino-4-imidazolecarboxamide <=> 5-Amino-4-imidazolecarboxyamide. 1-(5'-Phosphoribosyl)-5-amino-4-imidazolecarboxamide + Diphosphate <=> 5-Amino-4-imidazolecarboxyamide + 5-Phospho-alpha-D-ribose 1-diphosphate (R04378, EC 2.4.2.7). Catalysed by adenine phosphoribosyltransferase: BJN34_02425.
- AMP => Adenine. AMP + H2O <=> Adenine + D-Ribose 5-phosphate (R00182, EC 3.2.2.4). Catalysed by AMP nucleosidase: BJN34_20405.
- Adenine => Hypoxanthine. Adenine + H2O <=> Hypoxanthine + Ammonia (R01244, EC 3.5.4.2). Catalysed by adenine deaminase: BJN34_05345.
- Hypoxanthine => IMP. IMP + Diphosphate <=> Hypoxanthine + 5-Phospho-alpha-D-ribose 1-diphosphate (R01132, EC 2.4.2.8). Catalysed by hypoxanthine phosphoribosyltransferase: BJN34_17220.
- dAMP <=> dADP. ATP + dAMP <=> ADP + dADP (R01547, EC 2.7.4.3). Catalysed by adenylate kinase: BJN34_03610, BJN34_36330.
- dAMP <=> Deoxyadenosine. dAMP + H2O <=> Deoxyadenosine + Orthophosphate (R02088, EC 3.1.3.5). Catalysed by 5'-nucleotidase: BJN34_09585, BJN34_27365; 5'/3'-nucleotidase: BJN34_12120.
- AMP <=> Adenine. AMP + Diphosphate <=> Adenine + 5-Phospho-alpha-D-ribose 1-diphosphate (R00190, EC 2.4.2.7). Catalysed by adenine phosphoribosyltransferase: BJN34_02425.
- Adenosine <=> AMP. ATP + Adenosine <=> ADP + AMP (R00185, EC 2.7.1.20). Catalysed by adenosine kinase: BJN34_16930.
- Adenosine <=> Adenine. Adenosine + Orthophosphate <=> Adenine + alpha-D-Ribose 1-phosphate (R01561, EC 2.4.2.1). Catalysed by purine-nucleoside/S-methyl-5'-thioadenosine phosphorylase / adenosine deaminase: BJN34_07290; purine/pyrimidine-nucleoside phosphorylase: BJN34_16360.
- Xanthine => Xanthosine 5'-phosphate. Xanthosine 5'-phosphate + Diphosphate <=> Xanthine + 5-Phospho-alpha-D-ribose 1-diphosphate (R02142, EC 2.4.2.8). Catalysed by hypoxanthine phosphoribosyltransferase: BJN34_17220.
- Xanthosine 5'-phosphate => Xanthosine. Xanthosine 5'-phosphate + H2O <=> Xanthosine + Orthophosphate (R02719, EC 3.1.3.5). Catalysed by 5'-nucleotidase: BJN34_09585, BJN34_27365; 5'/3'-nucleotidase: BJN34_12120.
- Xanthosine <=> Xanthine. Xanthosine + Orthophosphate <=> Xanthine + alpha-D-Ribose 1-phosphate (R02297, EC 2.4.2.1). Catalysed by purine/pyrimidine-nucleoside phosphorylase: BJN34_16360.
- (S)-Allantoin <=> (R)(-)-Allantoin (R03925, EC 5.1.99.3). Catalysed by allantoin racemase: BJN34_16420.
- Allantoate => (S)-Ureidoglycine. Allantoate + H2O <=> (S)-Ureidoglycine + Ammonia + CO2 (R02423, EC 3.5.3.9). Catalysed by allantoate deiminase: BJN34_19160.
- Urea => HCO3- + Ammonia. Urea + 2 H2O <=> HCO3- + 2 Ammonia (R13420, EC 3.5.1.5). Catalysed by urease subunit alpha: BJN34_05745; urease subunit beta: BJN34_05740; urease subunit gamma: BJN34_05730.
- Oxamate => Oxalate + Ammonia. Oxamate + H2O <=> Oxalate + Ammonia (R11617, EC 3.5.1.126). Catalysed by oxamate amidohydrolase: BJN34_04400.
- ADP => P1,P4-Bis(5'-adenosyl)tetraphosphate. ADP + ATP <=> Orthophosphate + P1,P4-Bis(5'-adenosyl)tetraphosphate (R00126, EC 2.7.7.53). Catalysed by sulfate adenylyltransferase (ADP) / ATP adenylyltransferase: BJN34_08795.
- P1,P4-Bis(5'-adenosyl)tetraphosphate => ADP. P1,P4-Bis(5'-adenosyl)tetraphosphate + H2O <=> 2 ADP (R00125, EC 3.6.1.41). Catalysed by bis(5'-nucleosyl)-tetraphosphatase (symmetrical): BJN34_15575.
- ATP => 3',5'-Cyclic AMP. ATP <=> 3',5'-Cyclic AMP + Diphosphate (R00089, EC 4.6.1.1). Catalysed by adenylate cyclase: BJN34_06460, BJN34_13380, BJN34_21120, BJN34_23305, BJN34_26250.
- 3',5'-Cyclic AMP => AMP. 3',5'-Cyclic AMP + H2O <=> AMP (R00191, EC 3.1.4.53). Catalysed by 3',5'-cyclic-AMP phosphodiesterase: BJN34_28145.
- Guanine => GMP. GMP + Diphosphate <=> Guanine + 5-Phospho-alpha-D-ribose 1-diphosphate (R01229, EC 2.4.2.8). Catalysed by hypoxanthine phosphoribosyltransferase: BJN34_17220.
- dGTP => dGMP. dGTP + H2O <=> dGMP + Diphosphate (R01855, EC 3.6.1.-). Catalysed by XTP/dITP diphosphohydrolase: BJN34_05060.
- dGMP <=> Deoxyguanosine. dGMP + H2O <=> Deoxyguanosine + Orthophosphate (R01968, EC 3.1.3.5). Catalysed by 5'-nucleotidase: BJN34_09585, BJN34_27365; 5'/3'-nucleotidase: BJN34_12120.
- dGMP <=> dGDP. ATP + dGMP <=> ADP + dGDP (R02090, EC 2.7.4.8). Catalysed by guanylate kinase: BJN34_05085.
- N6-Succino-2-amino-2'-deoxyadenylate => dZMP. N6-Succino-2-amino-2'-deoxyadenylate <=> dZMP + Fumarate (R12851, EC 4.3.2.2). Catalysed by adenylosuccinate lyase: BJN34_16670.
- dZMP => dZDP. dZMP + ATP <=> dZDP + ADP (R12852, EC 2.7.4.8). Catalysed by guanylate kinase: BJN34_05085.
- dZDP => dZTP. dZDP + ATP <=> dZTP + ADP (R12853, EC 2.7.4.6). Catalysed by nucleoside-diphosphate kinase: BJN34_12080.
- dGTP => Deoxyguanosine. dGTP + H2O <=> Deoxyguanosine + Triphosphate (R01856, EC 3.1.5.1). Catalysed by dGTPase: BJN34_18390.
- GTP => Guanosine 3'-diphosphate 5'-triphosphate. ATP + GTP <=> AMP + Guanosine 3'-diphosphate 5'-triphosphate (R00429, EC 2.7.6.5). Catalysed by GTP pyrophosphokinase: BJN34_06825; GTP diphosphokinase / guanosine-3',5'-bis(diphosphate) 3'-diphosphatase: BJN34_05095.
- Guanosine 3'-diphosphate 5'-triphosphate <=> Guanosine 3',5'-bis(diphosphate). Guanosine 3'-diphosphate 5'-triphosphate + H2O <=> Guanosine 3',5'-bis(diphosphate) + Orthophosphate (R03409, EC 3.6.1.11, 3.6.1.40). Catalysed by exopolyphosphatase / guanosine-5'-triphosphate,3'-diphosphate pyrophosphatase: BJN34_13065.
- Guanosine 3',5'-bis(diphosphate) <=> GDP. Guanosine 3',5'-bis(diphosphate) + H2O <=> GDP + Diphosphate (R00336, EC 3.1.7.2). Catalysed by GTP diphosphokinase / guanosine-3',5'-bis(diphosphate) 3'-diphosphatase: BJN34_05095.
- GTP => 3',5'-Cyclic GMP. GTP <=> 3',5'-Cyclic GMP + Diphosphate (R00434, EC 4.6.1.1). Catalysed by adenylate cyclase: BJN34_06460, BJN34_13380, BJN34_21120, BJN34_23305, BJN34_26250.
- IDP <=> ITP. ATP + IDP <=> ADP + ITP (R00722, EC 2.7.4.6). Catalysed by nucleoside-diphosphate kinase: BJN34_12080.
- ITP => IMP. ITP + H2O <=> IMP + Diphosphate (R00720, EC 3.6.1.66). Catalysed by XTP/dITP diphosphohydrolase: BJN34_05060.
- ADP-ribose => D-Ribose 5-phosphate. ADP-ribose + H2O <=> AMP + D-Ribose 5-phosphate (R01054, EC 3.6.1.13, 3.6.1.-). Catalysed by ADP-ribose diphosphatase: BJN34_05650.
- alpha-D-Ribose 1-phosphate <=> D-Ribose 5-phosphate (R01057, EC 5.4.2.2). Catalysed by phosphomannomutase / phosphoglucomutase: BJN34_15485.
- XTP => Xanthosine 5'-phosphate. XTP + H2O <=> Xanthosine 5'-phosphate + Diphosphate (R02720, EC 3.6.1.66). Catalysed by XTP/dITP diphosphohydrolase: BJN34_05060.
- dIDP <=> dITP. ATP + dIDP <=> ADP + dITP (R03530, EC 2.7.4.6). Catalysed by nucleoside-diphosphate kinase: BJN34_12080.
- dITP => 2'-Deoxyinosine 5'-phosphate. dITP + H2O <=> 2'-Deoxyinosine 5'-phosphate + Diphosphate (R03531, EC 3.6.1.66). Catalysed by XTP/dITP diphosphohydrolase: BJN34_05060.
- 3'-AMP => Adenosine. 3'-AMP + H2O <=> Adenosine + Orthophosphate (R01562, EC 3.1.3.6). Catalysed by 5'/3'-nucleotidase: BJN34_12120.
- Guanosine 3'-phosphate => Guanosine. Guanosine 3'-phosphate + H2O <=> Guanosine + Orthophosphate (R02148, EC 3.1.3.6). Catalysed by 5'/3'-nucleotidase: BJN34_12120.
- Sulfate => Adenylyl sulfate. ATP + Sulfate <=> Diphosphate + Adenylyl sulfate (R00529, EC 2.7.7.4). Catalysed by sulfate adenylyltransferase subunit 1: BJN34_16010; sulfate adenylyltransferase subunit 2: BJN34_16015.
- Adenylyl sulfate => P1,P4-Bis(5'-adenosyl)tetraphosphate. Adenylyl sulfate + ATP <=> Sulfate + P1,P4-Bis(5'-adenosyl)tetraphosphate (R01618, EC 2.7.7.53). Catalysed by sulfate adenylyltransferase (ADP) / ATP adenylyltransferase: BJN34_08795.

## Modules complete in this genome
- De novo purine biosynthesis, PRPP + glutamine => IMP (M00048)
- Adenine ribonucleotide biosynthesis, IMP => ADP,ATP (M00049)
- Guanine ribonucleotide biosynthesis, IMP => GDP,GTP (M00050)
- Deoxyribonucleotide biosynthesis, ADP/GDP/CDP/UDP => dATP/dGTP/dCTP/dUTP (M00053)
- PRPP biosynthesis, ribose-5P => PRPP (M00005)
- Guanine ribonucleotide degradation, GMP => Urate (M00959)
- Adenine ribonucleotide degradation, AMP => Urate (M00958)
